Glycerolipid metabolism in Chlamydia trachomatis G/SotonG1
Subsystem of Path2Models BMID000000142274, a genome-scale metabolic model of Chlamydia trachomatis G/SotonG1. It holds 2 reactions and 7 genes.
The model assigns no subsystems; reactions are grouped by the KEGG pathway of their KEGG reaction, so a group may be only a fragment of its pathway. Arrows are two-way because the pipeline did not curate directions.

1. acyl-CoA:1-acyl-sn-glycerol-3-phosphate 2-O-acyltransferase, EC 2.3.1.51
   a 1,2-diacylglycerol-3-phosphate + CoA ⇌ 1-acyl-sn-glycerol 3-phosphate + acyl-CoA  (intracellular)
   Genes: SOTONG1_00479 or SOTONG1_00829 or MetaCyc_GJU4_480_MONOMER or MetaCyc_GJU4_824_MONOMER
   KEGG R02241

2. acyl-CoA:sn-glycerol-3-phosphate 1-O-acyltransferase, EC 2.3.1.15
   CoA + 1-acyl-sn-glycerol 3-phosphate ⇌ acyl-CoA + sn-glycerol 3-phosphate(2-)  (intracellular)
   Genes: SOTONG1_00862 or SOTONG1_00866 or MetaCyc_GJU4_858_MONOMER
   KEGG R00851